AGORA2 Bacteroides caccae CL03T12C61: Squalene and cholesterol synthesis
Organism: Bacteroides caccae CL03T12C61
3 reactions and 7 genes.

1. (2E,6E)-farnesyl-diphosphate diphosphate-lyase(alpha-farnesene-forming) (FDPDPL)
   Farnesyl diphosphate ⇌ alpha-Farnesene + Diphosphate  (cytosol)
   Genes: aroC [WP_005682733.1] or HMPREF1061_RS01930

2. Isopentenyl-Diphosphate D-Isomerase (IPDDI), EC 5.3.3.2
   Isopentenyl diphosphate ⇌ Dimethylallyl diphosphate  (cytosol)
   Genes: HMPREF1061_RS20530 or HMPREF1061_RS21115

3. Mevalonate Kinase (ATP) Cytosol (MEVK1c)
   ATP + (R)-mevalonate → (R)-5-phosphonatomevalonate(3-) + ADP + proton  (cytosol)
   Genes: INE72_RS05385 [WP_005676908.1] or HMPREF1061_RS03560 or HMPREF1061_RS08680